A KEGG organism pathway
Organism: Fervidibacillus albus (Prokaryotes > Bacteria > Bacilli > Fervidibacillus)
Derived from the reference map by orthology, which does not show that the pathway is active here.
Only part of this genome's gene assignments is listed here.

## Reactions
Sulfate => Adenylyl sulfate. ATP + Sulfate <=> Diphosphate + Adenylyl sulfate (R00529, EC 2.7.7.4). Catalysed by sulfate adenylyltransferase: sat (OE104_06350), sat (OE104_14565).
Adenylyl sulfate => 3'-Phosphoadenylyl sulfate. ATP + Adenylyl sulfate <=> ADP + 3'-Phosphoadenylyl sulfate (R00509, EC 2.7.1.25). Catalysed by adenylylsulfate kinase: cysC (OE104_06355), cysC (OE104_14575).
Hydrogen sulfide => L-Cysteine. O-Acetyl-L-serine + Hydrogen sulfide <=> L-Cysteine + Acetate (R00897, EC 2.5.1.47). Catalysed by cysteine synthase: cysK (OE104_13150).

This pathway is Sulfur cycle - Fervidibacillus albus.
KEGG pathway faf01320
Class: Pathway map

Sulfur is one of the six most common chemical elements CHNOPS that constitute living organisms. This map shows a biogeochemical cycle of sulfur compounds and how different microorganisms are responsible for chemical transformations under different environments including atmospheric, hydrospheric and lithospheric environments. Details of chemical reactions and responsible enzymes are shown in map00920 for Sulfur metabolism. Here chemical transformations are represented by KEGG modules, including sulfur reduction from elemental sulfur to hydrogen sulfide by sulfur-reducing bacteria and archaea, sulfide oxidation from hydrogen sulfide to elemental sulfur by sulfur-oxidizing phototrophs, sulfur oxidataion from thiosulfate to sulfate by sulfur-oxidizing chemotrophs, dissimilatory sulfate reduction by sulfate-reducing bacteria and archaea, and assimilatory sulfate reduction by both prokaryotes and eukaryotes excluding animals.

## Modules complete in this genome
Cysteine biosynthesis, serine => cysteine (M00021)
